Biosynthesis of nucleotide sugars - Streptomyces parvulus
KEGG pathway spav01250
Organism: Streptomyces parvulus (Prokaryotes > Bacteria > Actinomycetota > Streptomyces)
Genes are placed on KEGG's reference pathway by orthology. The organism may not use every step.
Class: Pathway map

[UDP-MurNAc biosynthesis, Fru-6P => UDP-MurNAc (module M00995, complete in this genome)]
1. D-Fructose 6-phosphate => D-Glucosamine 6-phosphate. L-Glutamine + D-Fructose 6-phosphate <=> L-Glutamate + D-Glucosamine 6-phosphate (R00768, EC 2.6.1.16). Catalysed by glutamine---fructose-6-phosphate transaminase (isomerizing): Spa2297_02980, Spa2297_11820, Spa2297_19985.
2. D-Glucosamine 6-phosphate => alpha-D-Glucosamine 1-phosphate. alpha-D-Glucosamine 1-phosphate <=> D-Glucosamine 6-phosphate (R02060, EC 5.4.2.10). Catalysed by phosphoglucosamine mutase: Spa2297_19965.
3. alpha-D-Glucosamine 1-phosphate => N-Acetyl-alpha-D-glucosamine 1-phosphate. Acetyl-CoA + alpha-D-Glucosamine 1-phosphate <=> CoA + N-Acetyl-alpha-D-glucosamine 1-phosphate (R05332, EC 2.3.1.157). Catalysed by bifunctional UDP-N-acetylglucosamine pyrophosphorylase / glucosamine-1-phosphate N-acetyltransferase: Spa2297_13550.
4. N-Acetyl-alpha-D-glucosamine 1-phosphate => UDP-N-acetyl-alpha-D-glucosamine. UTP + N-Acetyl-alpha-D-glucosamine 1-phosphate <=> Diphosphate + UDP-N-acetyl-alpha-D-glucosamine (R00416, EC 2.7.7.23). Catalysed by bifunctional UDP-N-acetylglucosamine pyrophosphorylase / glucosamine-1-phosphate N-acetyltransferase: Spa2297_13550.
5. UDP-N-acetyl-alpha-D-glucosamine => UDP-N-acetyl-3-(1-carboxyvinyl)-D-glucosamine. Phosphoenolpyruvate + UDP-N-acetyl-alpha-D-glucosamine <=> UDP-N-acetyl-3-(1-carboxyvinyl)-D-glucosamine + Orthophosphate (R00660, EC 2.5.1.7). Catalysed by UDP-N-acetylglucosamine 1-carboxyvinyltransferase: Spa2297_12740, Spa2297_25220.
6. UDP-N-acetyl-3-(1-carboxyvinyl)-D-glucosamine => UDP-N-acetylmuramate. UDP-N-acetylmuramate + NAD+ <=> UDP-N-acetyl-3-(1-carboxyvinyl)-D-glucosamine + NADH + H+ (R03191, EC 1.3.1.98). Catalysed by UDP-N-acetylmuramate dehydrogenase: Spa2297_19585. Alternatively: UDP-N-acetylmuramate + NADP+ <=> UDP-N-acetyl-3-(1-carboxyvinyl)-D-glucosamine + NADPH + H+ (R03192, EC 1.3.1.98). Catalysed by UDP-N-acetylmuramate dehydrogenase: Spa2297_19585.

[UDP-Glc biosynthesis, Glc => UDP-Glc (module M00549, complete in this genome)]
1. alpha-D-Glucose => alpha-D-Glucose 6-phosphate. ATP + alpha-D-Glucose <=> ADP + alpha-D-Glucose 6-phosphate (R01786, EC 2.7.1.2). Catalysed by glucokinase: Spa2297_03575, Spa2297_08740, Spa2297_14850, Spa2297_26500. Alternatively: Polyphosphate + alpha-D-Glucose <=> Polyphosphate + alpha-D-Glucose 6-phosphate (R02189, EC 2.7.1.63). Catalysed by polyphosphate glucokinase: Spa2297_21425.
2. alpha-D-Glucose 6-phosphate => D-Glucose 1-phosphate. D-Glucose 1-phosphate <=> alpha-D-Glucose 6-phosphate (R00959, EC 5.4.2.2). Catalysed by phosphoglucomutase: Spa2297_01540.
3. D-Glucose 1-phosphate => UDP-glucose. UTP + D-Glucose 1-phosphate <=> Diphosphate + UDP-glucose (R00289, EC 2.7.7.9). Catalysed by UTP--glucose-1-phosphate uridylyltransferase: Spa2297_13855.

[GDP-Man biosynthesis, Fru-6P => GDP-Man (module M01000, complete in this genome)]
1. D-Fructose 6-phosphate <=> D-Mannose 6-phosphate. D-Mannose 6-phosphate <=> D-Fructose 6-phosphate (R00772, EC 5.3.1.8). Catalysed by mannose-6-phosphate isomerase: Spa2297_13095.
2. D-Mannose 6-phosphate <=> D-Mannose 1-phosphate (R01818, EC 5.4.2.8). Catalysed by phosphomannomutase: Spa2297_13105, Spa2297_20810; mannose-1-phosphate guanylyltransferase / phosphomannomutase: Spa2297_05095.
3. D-Mannose 1-phosphate => GDP-mannose. GTP + D-Mannose 1-phosphate <=> Diphosphate + GDP-mannose (R00885, EC 2.7.7.13). Catalysed by mannose-1-phosphate guanylyltransferase: Spa2297_13160; mannose-1-phosphate guanylyltransferase / phosphomannomutase: Spa2297_05095.

[UDP-Gal biosynthesis, Gal => UDP-Gal (module M00554, complete in this genome)]
1. alpha-D-Galactose => alpha-D-Galactose 1-phosphate. ATP + alpha-D-Galactose <=> ADP + alpha-D-Galactose 1-phosphate (R01092, EC 2.7.1.6). Catalysed by galactokinase: Spa2297_13645.
2. alpha-D-Galactose 1-phosphate => UDP-alpha-D-galactose. UDP-glucose + alpha-D-Galactose 1-phosphate <=> D-Glucose 1-phosphate + UDP-alpha-D-galactose (R00955, EC 2.7.7.12). Catalysed by UDPglucose--hexose-1-phosphate uridylyltransferase: Spa2297_13655.

[dTDP-D-forosamine biosynthesis (module M00802, partly present)]
1. dTDP-4-oxo-6-deoxy-D-glucose => dTDP-3,4-dioxo-2,6-dideoxy-D-glucose. dTDP-4-oxo-6-deoxy-D-glucose <=> dTDP-3,4-dioxo-2,6-dideoxy-D-glucose + H2O (R05518, EC 4.2.1.159). Catalysed by dTDP-4-dehydro-6-deoxy-alpha-D-glucopyranose 2,3-dehydratase: Spa2297_32825.
2. dTDP-3,4-dioxo-2,6-dideoxy-D-glucose => dTDP-4-oxo-2,6-dideoxy-D-glucose. dTDP-3,4-dioxo-2,6-dideoxy-D-glucose + NADPH + H+ <=> dTDP-4-oxo-2,6-dideoxy-D-glucose + NADP+ (R05526, EC 1.1.1.384). Catalysed by dTDP-3,4-didehydro-2,6-dideoxy-alpha-D-glucose 3-reductase: Spa2297_32820.
3. dTDP-4-oxo-2,6-dideoxy-D-glucose => dTDP-4-oxo-2,3,6-trideoxy-D-glucose. dTDP-4-oxo-2,6-dideoxy-D-glucose + Reduced ferredoxin + H+ <=> dTDP-4-oxo-2,3,6-trideoxy-D-glucose + H2O + Oxidized ferredoxin (R08930, EC 4.2.1.164). Catalysed by dTDP-4-dehydro-2,6-dideoxy-D-glucose 3-dehydratase: Spa2297_33020.
4. dTDP-4-oxo-2,3,6-trideoxy-D-glucose => dTDP-4-amino-2,3,4,6-tetradeoxy-D-glucose. Reaction R08931. No gene is listed for this step.
5. dTDP-4-amino-2,3,4,6-tetradeoxy-D-glucose => dTDP-D-forosamine. Reaction R08932. No gene is listed for this step.

[dTDP-L-Rha biosynthesis, Glc-1P => dTDP-L-Rha (module M00793, partly present)]
1. D-Glucose 1-phosphate => dTDP-glucose. dTTP + D-Glucose 1-phosphate <=> Diphosphate + dTDP-glucose (R02328, EC 2.7.7.24). Catalysed by glucose-1-phosphate thymidylyltransferase: Spa2297_32845.
2. dTDP-glucose => dTDP-4-oxo-6-deoxy-D-glucose. dTDP-glucose <=> dTDP-4-oxo-6-deoxy-D-glucose + H2O (R06513, EC 4.2.1.46). Catalysed by dTDP-glucose 4,6-dehydratase: Spa2297_29960, Spa2297_32840.
3. dTDP-4-oxo-6-deoxy-D-glucose <=> dTDP-4-dehydro-beta-L-rhamnose (R06514, EC 5.1.3.13). Catalysed by dTDP-4-dehydrorhamnose 3,5-epimerase: Spa2297_31710.
4. dTDP-4-dehydro-beta-L-rhamnose => dTDP-L-rhamnose. Reaction R02777. No gene is listed for this step.

[Further reactions]
* N-Acetyl-D-mannosamine 6-phosphate => N-Acetylneuraminate 9-phosphate. N-Acetylneuraminate 9-phosphate + Orthophosphate <=> N-Acetyl-D-mannosamine 6-phosphate + Phosphoenolpyruvate + H2O (R04435, EC 2.5.1.56). Catalysed by N-acetylneuraminate synthase: Spa2297_20655.
* dTDP-3-methyl-4-oxo-2,6-dideoxy-D-glucose <=> dTDP-3-methyl-4-oxo-2,6-dideoxy-L-allose (R08934, EC 5.1.3.-). Catalysed by NDP-hexose 5-epimerase: Spa2297_32835.
* D-Glucose 1-phosphate => CDP-glucose. CTP + D-Glucose 1-phosphate <=> Diphosphate + CDP-glucose (R00956, EC 2.7.7.33). Catalysed by glucose-1-phosphate cytidylyltransferase: Spa2297_31745.
* UDP-N-acetyl-alpha-D-glucosamine => UDP-N-acetyl-2-amino-2-deoxy-D-glucuronate. UDP-N-acetyl-alpha-D-glucosamine + 2 NAD+ + H2O <=> UDP-N-acetyl-2-amino-2-deoxy-D-glucuronate + 2 NADH + 2 H+ (R00421, EC 1.1.1.136). Catalysed by UDP-N-acetyl-D-glucosamine dehydrogenase: Spa2297_20130, Spa2297_21385.
* dTDP-3-oxo-4,6-dideoxy-D-glucose => dTDP-3-amino-3,4,6-trideoxy-D-glucose. dTDP-3-oxo-4,6-dideoxy-D-glucose + L-Glutamate <=> dTDP-3-amino-3,4,6-trideoxy-D-glucose + 2-Oxoglutarate (R06426, EC 2.6.1.106). Catalysed by dTDP-3-amino-3,4,6-trideoxy-alpha-D-glucose transaminase: Spa2297_32850.
* 1,6-Anhydro-N-acetyl-beta-muramate => N-Acetylmuramic acid 6-phosphate. ATP + 1,6-Anhydro-N-acetyl-beta-muramate + H2O <=> ADP + N-Acetylmuramic acid 6-phosphate (R12755, EC 2.7.1.170). Catalysed by anhydro-N-acetylmuramic acid kinase: Spa2297_00870.
* N-Acetyl-D-mannosamine => N-Acetylneuraminate. N-Acetylneuraminate + Orthophosphate <=> N-Acetyl-D-mannosamine + Phosphoenolpyruvate + H2O (R01804, EC 2.5.1.56). Catalysed by N-acetylneuraminate synthase: Spa2297_20655.
* UDP-glucose => UDP-glucuronate. UDP-glucose + H2O + 2 NAD+ <=> UDP-glucuronate + 2 NADH + 2 H+ (R00286, EC 1.1.1.22). Catalysed by UDPglucose 6-dehydrogenase: Spa2297_13225.
* UDP-glucose <=> UDP-alpha-D-galactose (R00291, EC 5.1.3.2). Catalysed by UDP-glucose 4-epimerase: Spa2297_10935, Spa2297_12920, Spa2297_13650, Spa2297_18550.
* D-Glucose 1-phosphate => ADP-glucose. ATP + D-Glucose 1-phosphate <=> Diphosphate + ADP-glucose (R00948, EC 2.7.7.27). Catalysed by glucose-1-phosphate adenylyltransferase: Spa2297_28845.
* GDP-mannose => GDP-D-mannuronate. GDP-mannose + H2O + 2 NAD+ <=> GDP-D-mannuronate + 2 NADH + 2 H+ (R00880, EC 1.1.1.132). Catalysed by GDP-mannose 6-dehydrogenase: Spa2297_31800.
* dTDP-6-deoxy-beta-L-talose <=> dTDP-L-rhamnose (R10279, EC 5.1.3.25). Catalysed by dTDP-L-rhamnose 4-epimerase: Spa2297_17155.
* alpha-D-Glucose 6-phosphate <=> D-Fructose 6-phosphate (R13199, EC 5.3.1.9). Catalysed by glucose-6-phosphate isomerase: Spa2297_07825, Spa2297_27685.
* D-Fructose => D-Fructose 6-phosphate. ATP + D-Fructose <=> ADP + D-Fructose 6-phosphate (R00760, EC 2.7.1.4). Catalysed by fructokinase: Spa2297_07895.

[Modules complete in this genome]
* UDP-Glc biosynthesis, Glc => UDP-Glc (M00549)
* UDP-Gal biosynthesis, Gal => UDP-Gal (M00554)
* UDP-GlcNAc biosynthesis, prokaryotes, Fru-6P => UDP-GlcNAc (M00909)
* UDP-MurNAc biosynthesis, Fru-6P => UDP-MurNAc (M00995)
* GDP-Man biosynthesis, Fru-6P => GDP-Man (M01000)
